Inner Membrane in an organism or community that the file does not name
Subsystem of 140 (SBRG/bigg_models), a genome-scale metabolic model of an organism or community that the file does not name. It holds 8 reactions and 1 gene.

reaction | equation | compartment | EC | gene rule | PMID
S-methylmethionine permease (periplasm) | S-Methyl-L-methionine [periplasm] + H+ [periplasm] -> S-Methyl-L-methionine [cytosol] + H+ [cytosol] | several | - | - | -
L-galactonate transport via proton symport (periplasm) | H+ [periplasm] + L-Galactonate [periplasm] -> L-Galactonate [cytosol] + H+ [cytosol] | several | - | - | -
Butyrate transport via proton symport, reversible (periplasm) | H+ [periplasm] + Butyrate (n-C4:0) [periplasm] <-> Butyrate (n-C4:0) [cytosol] + H+ [cytosol] | several | - | - | -
5-Dehydro-D-gluconate transport via proton symport, reversible (periplasm) | 5-Dehydro-D-gluconate [periplasm] + H+ [periplasm] <-> H+ [cytosol] + 5-Dehydro-D-gluconate [cytosol] | several | - | - | -
L-idonate transport via proton symport, reversible (periplasm) | H+ [periplasm] + L-Idonate [periplasm] <-> L-Idonate [cytosol] + H+ [cytosol] | several | 3.6.3 | - | -
D-allose transport via ABC system (periplasm) | H2O [cytosol] + D-Allose [periplasm] + ATP [cytosol] -> D-Allose [cytosol] + ADP [cytosol] + H+ [cytosol] + Phosphate [cytosol] | several | - | - | -
Indole transport via proton symport, irreversible (periplasm) | H+ [cytosol] + Indole [cytosol] -> Indole [periplasm] + H+ [periplasm] | several | - | ECO26_0497 | -
Acetoacetate transport via proton symport  (periplasm) | H+ [periplasm] + Acetoacetate [periplasm] <-> Acetoacetate [cytosol] + H+ [cytosol] | several | - | - | -